Fatty Acid Degradation in an organism or community that the file does not name
Subsystem of SRR9205626.asm1 (Gibbons-Lab/2021_microbiome_course_data), a genome-scale metabolic model of an organism or community that the file does not name. It holds 6 reactions and 8 genes.
The model file names no subsystems; reactions are grouped by the subsystem or pathway that their identifiers have in BiGG, VMH, KEGG or MetaCyc, so a group may be only a fragment of its pathway.

1. Acyl-CoA dehydrogenase (butanoyl-CoA) (ACOAD1), EC 1.3.1.44, 1.3.1.9, 1.3.99.2
   Crotonoyl-CoA + H+ + NADH -> Butanoyl-CoA + NAD+  (cytosol)
   Genes: k141_94_50

2. Acyl-CoA dehydrogenase (hexanoyl-CoA) (ACOAD2), EC 1.3.1.44
   H+ + Trans-Hex-2-enoyl-CoA + NADH <-> Hexanoyl-CoA (n-C6:0CoA) + NAD+  (cytosol)
   Genes: k141_94_50

3. Acyl-CoA dehydrogenase (octanoyl-CoA) (ACOAD3), EC 1.3.99.3
   NAD+ + Octanoyl-CoA (n-C8:0CoA) <-> H+ + NADH + Trans-Oct-2-enoyl-CoA  (cytosol)
   Genes: k141_94_50

4. Fatty acid  CoA ligase  tetradecanoate (FACOAL140)
   ATP + CoA + Tetradecanoate (n-C14:0) -> AMP + Diphosphate + Tetradecanoyl-CoA (n-C14:0CoA)  (cytosol)
   Genes: k141_10_344 or k141_16_38 or k141_61_6 or k141_66_58 or k141_84_171 or k141_86_352

5. Acyl-CoA dehydrogenase (tetradecanoyl-CoA) (ACOAD6), EC 1.3.99.3
   NAD+ + Tetradecanoyl-CoA (n-C14:0CoA) <-> H+ + NADH + Trans-Tetradec-2-enoyl-CoA  (cytosol)
   Genes: k141_94_50

6. HBCH
   (S)-3-Hydroxybutanoyl-CoA + 4 H+ -> Crotonyl-CoA + H2O  (cytosol)
   Genes: k141_63_39

Genes: k141_94_50, k141_10_344, k141_16_38, k141_61_6, k141_66_58, k141_84_171, k141_86_352, k141_63_39